Organism: Rattus norvegicus
Category: Metabolic
Propagated by homology from PW025732

Description:
A triglyceride (TG, triacylglycerol, TAG, or triacylglyceride) is an ester derived from glycerol and three fatty acids. Triglycerides are the main constituents of body fat in humans and other animals, as well as vegetable fat. They are also present in the blood to enable the bidirectional transference of adipose fat and blood glucose from the liver, and are a major component of human skin oils. (Wikipedia) De novo biosynthesis of triglycerides is also known as the phosphatidic acid pathway, and it is mainly associated with the liver and adipose tissue. All membrane-localized enzymes are coloured dark green in the image. First, dihydroxyacetone phosphate (or glycerone phosphate) from glycolysis is used by the cytosolic enzyme glycerol-3-phosphate dehydrogenase [NAD(+)] to synthesize sn-glycerol 3-phosphate. Second, the mitochondrial outer membrane enzyme glycerol-3-phosphate acyltransferase esterifies an acyl-group to the sn-1 position of sn-glycerol 3-phosphate to form 1-acyl-sn-glycerol 3-phosphate (lysophosphatidic acid or LPA). The next three steps are localized to the endoplasmic reticulum membrane. The enzyme 1-acyl-sn-glycerol-3-phosphate acyltransferase converts LPA into phosphatidic acid (1,2-diacyl-sn-glycerol 3-phosphate) by esterifying an acyl-group to the sn-2 position of the glycerol backbone. Next, magnesium-dependent phosphatidate phosphatase catalyzes the conversion of phosphatidic acid into diacylglycerol. Last, the enzyme diacylglycerol O-acyltransferase synthesizes triacylglycerol from diacylglycerol and a fatty acyl-CoA.

Proteins:
Glycerol-3-phosphate dehydrogenase [NAD(+)], cytoplasmic (Gpd1, Q5I0F4)

Metabolites:
Arachidonyl-CoA; Coenzyme A; DG(20:4(5Z,8Z,11Z,14Z)/24:1(15Z)/0:0); Dihydroxyacetone phosphate; Glycerol 3-phosphate; Hydrogen Ion; LysoPA(20:4(5Z,8Z,11Z,14Z)/0:0); NAD; NADH; Nervonoyl-CoA; PA(20:4(5Z,8Z,11Z,14Z)/24:1(15Z)); Phosphate; Stearidonoyl-CoA; TG(20:4(5Z,8Z,11Z,14Z)/24:1(15Z)/18:4(6Z,9Z,12Z,15Z)); Water

Reactions among these elements:
1. Dihydroxyacetone phosphate + NADH => Glycerol 3-phosphate + NAD; catalyst: Glycerol-3-phosphate dehydrogenase [NAD(+)], cytoplasmic
2. Arachidonyl-CoA + Glycerol 3-phosphate => Coenzyme A + LysoPA(20:4(5Z,8Z,11Z,14Z)/0:0); catalyst: Glycerol-3-phosphate acyltransferase (Gpat2)
3. LysoPA(20:4(5Z,8Z,11Z,14Z)/0:0) + Nervonoyl-CoA => Coenzyme A + PA(20:4(5Z,8Z,11Z,14Z)/24:1(15Z)); catalyst: 1-Acyl-sn-glycerol-3-phosphate acyltransferase
4. PA(20:4(5Z,8Z,11Z,14Z)/24:1(15Z)) + Water => DG(20:4(5Z,8Z,11Z,14Z)/24:1(15Z)/0:0) + Phosphate; catalyst: Phosphatidate phosphatase
5. DG(20:4(5Z,8Z,11Z,14Z)/24:1(15Z)/0:0) + Stearidonoyl-CoA => TG(20:4(5Z,8Z,11Z,14Z)/24:1(15Z)/18:4(6Z,9Z,12Z,15Z)) + Coenzyme A; catalyst: Diacylglycerol O-acyltransferase

Pathway: De Novo Triacylglycerol Biosynthesis TG(20:4(5Z,8Z,11Z,14Z)/24:1(15Z)/18:4(6Z,9Z,12Z,15Z)) (PW175108)